One subsystem of AGORA2 Campylobacter jejuni subsp jejuni S3, a genome-scale metabolic model of Campylobacter jejuni subsp jejuni S3, version 2.01: 3 reactions and 2 genes.

1. alpha,beta-Dihydroxyethyl-TPP:formaldehyde glycolaldehydetransferase
   alpha,beta-Dihydroxyethyl-ThDP + formaldehyde ⇌ glycerone + H+ + Thiamine diphosphate  (cytosol)
   Genes: WP_014517179.1

2. D-Xylulose-5-phosphate:formaldehyde glycolaldehydetransferase
   formaldehyde + D-xylulose 5-phosphate(2-) ⇌ glycerone + Glyceraldehyde 3-phosphate  (cytosol)
   Genes: WP_014517179.1

3. 5,10-Methylenetetrahydromethanopterin: NADP+ Oxidoreductase
   5,10-Methylenetetrahydromethanopterin + NADP+ ⇌ 5,10-Methenyl-5,6,7,8-tetrahydromethanopterin + NADPH  (cytosol)
   Genes: WP_002867234.1

Subsystem: Methane metabolism